Glycolysis / Gluconeogenesis - Leptolyngbya sp. O-77
KEGG pathway let00010
Organism: Leptolyngbya sp. O-77 (Prokaryotes > Bacteria > Cyanobacteriota > Leptolyngbya)
Derived from the reference map by orthology, which does not show that the pathway is active here.
Class: Metabolism > Carbohydrate metabolism

Glycolysis is the process of converting glucose into pyruvate and generating small amounts of ATP (energy) and NADH (reducing power). It is a central pathway that produces important precursor metabolites: six-carbon compounds of glucose-6P and fructose-6P and three-carbon compounds of glycerone-P, glyceraldehyde-3P, glycerate-3P, phosphoenolpyruvate, and pyruvate. Acetyl-CoA, another important precursor metabolite, is produced by oxidative decarboxylation of pyruvate. When the enzyme genes of this pathway are examined in completely sequenced genomes, the reaction steps of three-carbon compounds from glycerone-P to pyruvate form a conserved core module, which is found in almost all organisms and which sometimes contains operon structures in bacterial genomes. Gluconeogenesis is a synthesis pathway of glucose from noncarbohydrate precursors. It is essentially a reversal of glycolysis with minor variations of alternative paths.

Glycolysis, core module involving three-carbon compounds (module M00002, complete in this genome)
1) Glycerone phosphate <=> D-Glyceraldehyde 3-phosphate. D-Glyceraldehyde 3-phosphate <=> Glycerone phosphate (R01015, EC 5.3.1.1). Catalysed by triosephosphate isomerase (TIM): tpiA (O77CONTIG1_02882).
2) D-Glyceraldehyde 3-phosphate <=> 3-Phospho-D-glyceroyl phosphate. D-Glyceraldehyde 3-phosphate + Orthophosphate + NAD+ <=> 3-Phospho-D-glyceroyl phosphate + NADH + H+ (R01061, EC 1.2.1.12, 1.2.1.59). Catalysed by glyceraldehyde 3-phosphate dehydrogenase (phosphorylating): gap1 (O77CONTIG1_00232); glyceraldehyde-3-phosphate dehydrogenase (NAD(P)+) (phosphorylating): gap2 (O77CONTIG1_02614). Alternatively: D-Glyceraldehyde 3-phosphate + Orthophosphate + NADP+ <=> 3-Phospho-D-glyceroyl phosphate + NADPH + H+ (R01063, EC 1.2.1.59). Catalysed by glyceraldehyde-3-phosphate dehydrogenase (NAD(P)+) (phosphorylating): gap2.
3) 3-Phospho-D-glyceroyl phosphate <=> 3-Phospho-D-glycerate. ATP + 3-Phospho-D-glycerate <=> ADP + 3-Phospho-D-glyceroyl phosphate (R01512, EC 2.7.2.3). Catalysed by phosphoglycerate kinase: pgk (O77CONTIG1_02705).
4) 3-Phospho-D-glycerate <=> 2-Phospho-D-glycerate. 2-Phospho-D-glycerate <=> 3-Phospho-D-glycerate (R01518, EC 5.4.2.11, 5.4.2.12). Catalysed by 2,3-bisphosphoglycerate-dependent phosphoglycerate mutase: gpmA (O77CONTIG1_04853); 2,3-bisphosphoglycerate-independent phosphoglycerate mutase: gpmI (O77CONTIG1_01788).
5) 2-Phospho-D-glycerate <=> Phosphoenolpyruvate. 2-Phospho-D-glycerate <=> Phosphoenolpyruvate + H2O (R00658, EC 4.2.1.11). Catalysed by enolase 1/2/3: eno_1 (O77CONTIG1_01274).
6) Phosphoenolpyruvate => Pyruvate. ATP + Pyruvate <=> ADP + Phosphoenolpyruvate (R00200, EC 2.7.1.40). Catalysed by pyruvate kinase: pyk_1 (O77CONTIG1_01520), ttuE_1 (O77CONTIG1_02991), pyk_2 (O77CONTIG1_04854).

Pyruvate oxidation, pyruvate => acetyl-CoA (module M00307, complete in this genome)
1) Pyruvate + Thiamin diphosphate => 2-(alpha-Hydroxyethyl)thiamine diphosphate. Pyruvate + Thiamin diphosphate <=> 2-(alpha-Hydroxyethyl)thiamine diphosphate + CO2 (R00014, EC 1.2.4.1). Catalysed by pyruvate dehydrogenase E1 component subunit alpha: acoA (O77CONTIG1_03416); pyruvate dehydrogenase E1 component subunit beta: bfmBAB (O77CONTIG1_00029).
2) 2-(alpha-Hydroxyethyl)thiamine diphosphate + Enzyme N6-(lipoyl)lysine <=> [Dihydrolipoyllysine-residue acetyltransferase] S-acetyldihydrolipoyllysine + Thiamin diphosphate (R03270, EC 1.2.4.1). Catalysed by pyruvate dehydrogenase E1 component subunit alpha: acoA; pyruvate dehydrogenase E1 component subunit beta: bfmBAB.
3) [Dihydrolipoyllysine-residue acetyltransferase] S-acetyldihydrolipoyllysine <=> Acetyl-CoA + Enzyme N6-(dihydrolipoyl)lysine. Acetyl-CoA + Enzyme N6-(dihydrolipoyl)lysine <=> CoA + [Dihydrolipoyllysine-residue acetyltransferase] S-acetyldihydrolipoyllysine (R02569, EC 2.3.1.12). Catalysed by pyruvate dehydrogenase E2 component (dihydrolipoyllysine-residue acetyltransferase): pdhC (O77CONTIG1_02166).
- Alternative to steps 1-3: Pyruvate => Acetyl-CoA. Pyruvate + CoA + NAD+ <=> Acetyl-CoA + CO2 + NADH + H+ (R00209, EC 1.2.1.104). Catalysed by pyruvate dehydrogenase E1 component subunit alpha: acoA; pyruvate dehydrogenase E1 component subunit beta: bfmBAB; dihydrolipoyl dehydrogenase: lpdA_2 (O77CONTIG1_03326); pyruvate dehydrogenase E2 component (dihydrolipoyllysine-residue acetyltransferase): pdhC.
4) Enzyme N6-(dihydrolipoyl)lysine <=> Enzyme N6-(lipoyl)lysine. Enzyme N6-(dihydrolipoyl)lysine + NAD+ <=> Enzyme N6-(lipoyl)lysine + NADH + H+ (R07618, EC 1.8.1.4). Catalysed by dihydrolipoyl dehydrogenase: lpdA_2.

Glycolysis (Embden-Meyerhof pathway), glucose => pyruvate (module M00001, partly present)
1) alpha-D-Glucose => alpha-D-Glucose 6-phosphate. ATP + alpha-D-Glucose <=> ADP + alpha-D-Glucose 6-phosphate (R01786, EC 2.7.1.2). Catalysed by glucokinase: glk (O77CONTIG1_00529); glucokinase: glkA (O77CONTIG1_04604). Alternatively: Polyphosphate + alpha-D-Glucose <=> Polyphosphate + alpha-D-Glucose 6-phosphate (R02189, EC 2.7.1.63). Catalysed by polyphosphate glucokinase: ppgK (O77CONTIG1_03761).
2) alpha-D-Glucose 6-phosphate <=> D-Fructose 6-phosphate (R13199, EC 5.3.1.9). Catalysed by glucose-6-phosphate isomerase: pgi (O77CONTIG1_01121).
3) D-Fructose 6-phosphate => D-Fructose 1,6-bisphosphate. Reaction R00756 or R05805. No gene is listed for this step.
4) D-Fructose 1,6-bisphosphate <=> Glycerone phosphate + D-Glyceraldehyde 3-phosphate (R01068, EC 4.1.2.13). Catalysed by fructose-bisphosphate aldolase, class II: fda (O77CONTIG1_00555).
5) Glycerone phosphate <=> D-Glyceraldehyde 3-phosphate. Reaction R01015 (tpiA), as in step 1 of module M00002.
6) D-Glyceraldehyde 3-phosphate <=> 3-Phospho-D-glyceroyl phosphate. Reaction R01061 (gap1, gap2), as in step 2 of module M00002. Alternatively: Reaction R01063 (gap2), as in step 2 of module M00002.
7) 3-Phospho-D-glyceroyl phosphate <=> 3-Phospho-D-glycerate. Reaction R01512 (pgk), as in step 3 of module M00002.
8) 3-Phospho-D-glycerate <=> 2-Phospho-D-glycerate. Reaction R01518 (gpmA, gpmI), as in step 4 of module M00002.
9) 2-Phospho-D-glycerate <=> Phosphoenolpyruvate. Reaction R00658 (eno_1), as in step 5 of module M00002.
10) Phosphoenolpyruvate => Pyruvate. Reaction R00200 (pyk_1, ttuE_1, pyk_2), as in step 6 of module M00002.

Further reactions
- D-Fructose 1,6-bisphosphate => D-Fructose 6-phosphate. D-Fructose 1,6-bisphosphate + H2O <=> D-Fructose 6-phosphate + Orthophosphate (R00762, EC 3.1.3.11). Catalysed by fructose-1,6-bisphosphatase I: fbp_2 (O77CONTIG1_02567); fructose-1,6-bisphosphatase II / sedoheptulose-1,7-bisphosphatase: O77CONTIG1_03755.
- beta-D-Glucose => beta-D-Glucose 6-phosphate. ATP + beta-D-Glucose <=> ADP + beta-D-Glucose 6-phosphate (R01600, EC 2.7.1.2). Catalysed by glucokinase: glk; glucokinase: glkA.
- beta-D-Glucose => beta-D-Glucose 6-phosphate. Polyphosphate + beta-D-Glucose <=> Polyphosphate + beta-D-Glucose 6-phosphate (R02187, EC 2.7.1.63). Catalysed by polyphosphate glucokinase: ppgK.
- alpha-D-Glucose 6-phosphate <=> beta-D-Glucose 6-phosphate (R02739, EC 5.3.1.9). Catalysed by glucose-6-phosphate isomerase: pgi.
- alpha-D-Glucose 6-phosphate <=> beta-D-Fructose 6-phosphate (R02740, EC 5.3.1.9). Catalysed by glucose-6-phosphate isomerase: pgi.
- Pyruvate <=> Phosphoenolpyruvate. ATP + Pyruvate + H2O <=> AMP + Phosphoenolpyruvate + Orthophosphate (R00199, EC 2.7.9.2). Catalysed by pyruvate, water dikinase: cmdD_1 (O77CONTIG1_00825), ppsA_1 (O77CONTIG1_01279), ppsA_2 (O77CONTIG1_04144).
- Acetate => Acetyl-CoA. ATP + Acetate + CoA <=> AMP + Diphosphate + Acetyl-CoA (R00235, EC 6.2.1.1). Catalysed by acetyl-CoA synthetase: acsA (O77CONTIG1_02492).
- Ethanol <=> Acetaldehyde. Ethanol + NAD+ <=> Acetaldehyde + NADH + H+ (R00754, EC 1.1.1.1). Catalysed by acetaldehyde dehydrogenase / alcohol dehydrogenase: adhE (O77CONTIG1_04148).
- D-Glucose 1-phosphate <=> alpha-D-Glucose 6-phosphate (R00959, EC 5.4.2.2). Catalysed by phosphoglucomutase: pgm (O77CONTIG1_04851).
- D-Glucose => alpha-D-Glucose 6-phosphate. Protein N(pi)-phospho-L-histidine + D-Glucose <=> Protein histidine + alpha-D-Glucose 6-phosphate (R02738, EC 2.7.1.199). Catalysed by glucose PTS system EIICB or EIICBA component: ptsG (O77CONTIG1_01671).

Compounds on the reference map, across all species
Pyruvate; Acetyl-CoA; D-Glucose; Acetate; Oxaloacetate; Thiamin diphosphate; Phosphoenolpyruvate; Acetaldehyde; D-Fructose 6-phosphate; D-Glucose 1-phosphate; Glycerone phosphate; D-Glyceraldehyde 3-phosphate; (S)-Lactate; 3-Phospho-D-glycerate; beta-D-Glucose; 3-Phospho-D-glyceroyl phosphate; alpha-D-Glucose; D-Fructose 1,6-bisphosphate; Ethanol; 2-Phospho-D-glycerate; alpha-D-Glucose 6-phosphate; 2,3-Bisphospho-D-glycerate; beta-D-Glucose 6-phosphate; Salicin; 2-(alpha-Hydroxyethyl)thiamine diphosphate; Arbutin; Arbutin 6-phosphate; Salicin 6-phosphate; Enzyme N6-(lipoyl)lysine; Enzyme N6-(dihydrolipoyl)lysine; [Dihydrolipoyllysine-residue acetyltransferase] S-acetyldihydrolipoyllysine

Modules complete in this genome
- Glycolysis, core module involving three-carbon compounds (M00002)
- Pyruvate oxidation, pyruvate => acetyl-CoA (M00307)

Related pathways
- Citrate cycle (TCA cycle); Pentose phosphate pathway; Starch and sucrose metabolism; Pyruvate metabolism; Propanoate metabolism; Carbon fixation in photosynthetic organisms
